Lactobacillus brevis strain 3M004 (Tjmoutinho/Lactobacillus): beta-Alanine metabolism
Organism: Levilactobacillus brevis
3 reactions and 5 genes.
The model file names no subsystems; reactions are grouped by the subsystem or pathway that their identifiers have in BiGG, VMH, KEGG or MetaCyc, so a group may be only a fragment of its pathway.

1. N-Acetyl-beta-alanine amidohydrolase (rxn00658_c), EC 3.5.1.21
   H2O + N-Acetyl-beta-alanine <=> Acetate + beta-Alanine  (cytosol)
   Genes: 1580_._128_._peg_._1906

2. 3-aminopropanal:NAD+ oxidoreductase (rxn00653_c), EC 1.2.1.-, 1.2.1.19, 1.2.1.3
   NADH + 2 H+ + beta-Alanine <=> H2O + NAD + 3-Aminopropanal  (cytosol)
   Genes: 1580_._128_._peg_._1237 or 1580_._128_._peg_._1238

3. L-aspartate 1-carboxy-lyase (beta-alanine-forming) (rxn00346_c), EC 4.1.1.11, 4.1.1.15
   L-Aspartate + H+ => CO2 + beta-Alanine  (cytosol)
   Genes: 1580_._128_._peg_._1674 or 1580_._128_._peg_._458

Genes: 1580_._128_._peg_._1906, 1580_._128_._peg_._1674, 1580_._128_._peg_._458, 1580_._128_._peg_._1237, 1580_._128_._peg_._1238